One subsystem of EMBL GEMs Streptococcus pneumoniae R6, a genome-scale metabolic model of Streptococcus pneumoniae R6: 8 reactions and 5 genes.
The model file names no subsystems; reactions are grouped by the subsystem or pathway that their identifiers have in BiGG, VMH, KEGG or MetaCyc, so a group may be only a fragment of its pathway.

1. Arabinose reductase, EC 1.1.1.2, 1.1.1.21
   L-Arabinose + H+ + NADPH <=> NADP+ + L Arabinitol  (cytosol)
   Genes: NP_358925.1

2. Beta glucosidase  cellobiose, EC 3.2.1.21, 3.2.1.74
   H2O + Cellobiose => 2 D-Glucose  (extracellular space)
   Genes: NP_358100.1

3. Beta glucosidase  methyl alpha D glucoside, EC 3.2.1.21
   H2O + Alpha Methyl D glucoside => D-Glucose + Methanol  (extracellular space)
   Genes: NP_358100.1

4. Beta glucosidase, EC 3.2.1.21
   H2O + Beta Methylglucoside => D-Glucose + Methanol  (extracellular space)
   Genes: NP_358100.1

5. Glyoxalate carboligase, EC 4.1.1.47
   2 Glyoxylate + H+ => CO2 + 2 Hydroxy 3 oxopropanoate  (cytosol)
   Genes: NP_358236.1

6. 2 hydroxy 3 oxopropionate reductase  NAD, EC 1.1.1, 1.1.1.60
   (R)-Glycerate + NAD+ <=> H+ + NADH + 2 Hydroxy 3 oxopropanoate  (cytosol)

7. Maltodextrin glucosidase  dextrin
   2 H2O + Dextrin => 2 D-Glucose  (cytosol)
   Genes: NP_357904.1

8. Salicin 6 phosphate glucohydrolase, EC 3.2.1.86
   H2O + Salicin 6-phosphate => D-Glucose 6-phosphate + 2 Hydroxymethyl phenol  (cytosol)
   Genes: NP_359425.1

Subsystem: Carbohydrates and related molecules